EMBL GEMs Neisseria shayeganii 871: Tyrosine, Tryptophan, and Phenylalanine Metabolism
Organism: Neisseria shayeganii 871
19 reactions and 18 genes.
The model file names no subsystems; reactions are grouped by the subsystem or pathway that their identifiers have in BiGG, VMH, KEGG or MetaCyc, so a group may be only a fragment of its pathway.

reaction | equation | compartment | EC | gene rule | PMID
DDPA: 3-deoxy-D-arabino-heptulosonate 7-phosphate synthetase | D-Erythrose 4-phosphate + H2O + Phosphoenolpyruvate => 2-Dehydro-3-deoxy-D-arabino-heptonate 7-phosphate + Phosphate | cytosol | 2.5.1.54 | WP_009119503.1 or WP_040660147.1 | -
DHQS: 3-dehydroquinate synthase | 2-Dehydro-3-deoxy-D-arabino-heptonate 7-phosphate => 3-Dehydroquinate + Phosphate | cytosol | 4.2.3.4 | - | -
DHQTi: 3-dehydroquinate dehydratase, irreversible | 3-Dehydroquinate => 3-Dehydroshikimate + H2O | cytosol | 4.2.1.10 | WP_009119816.1 | -
SHK3Dr: Shikimate dehydrogenase | 3-Dehydroshikimate + H+ + NADPH <=> NADP+ + Shikimate | cytosol | 1.1.1.282 | WP_009118554.1 | -
SHKK: Shikimate kinase | ATP + Shikimate => ADP + H+ + Shikimate 5-phosphate | cytosol | 2.7.1.71 | WP_009117810.1 | -
PSCVT: 3-phosphoshikimate 1-carboxyvinyltransferase | Phosphoenolpyruvate + Shikimate 5-phosphate <=> 5-O-(1-Carboxyvinyl)-3-phosphoshikimate + Phosphate | cytosol | 2.5.1.19 | WP_009117741.1 or WP_009119129.1 | -
CHORS: Chorismate synthase | 5-O-(1-Carboxyvinyl)-3-phosphoshikimate => Chorismate + Phosphate | cytosol | 4.2.3.5 | WP_040660759.1 | -
ANS: Anthranilate synthase | Chorismate + L-Glutamine => Anthranilate + L-Glutamate + H+ + Pyruvate | cytosol | 4.1.3.27 | WP_009118448.1 and WP_009119522.1 | -
ANPRT: Anthranilate phosphoribosyltransferase | Anthranilate + 5-Phospho-alpha-D-ribose 1-diphosphate => Diphosphate + N-(5-Phospho-D-ribosyl)anthranilate | cytosol | 2.4.2.18 | WP_009118453.1 | -
PRAIi: Phosphoribosylanthranilate isomerase (irreversible) | N-(5-Phospho-D-ribosyl)anthranilate => 1-(2-Carboxyphenylamino)-1-deoxy-D-ribulose 5-phosphate | cytosol | 5.3.1.24 | WP_009119701.1 | -
IGPS: Indole-3-glycerol-phosphate synthase | 1-(2-Carboxyphenylamino)-1-deoxy-D-ribulose 5-phosphate + H+ => C'-(3-Indolyl)-glycerol 3-phosphate + CO2 + H2O | cytosol | 4.1.1.48 | WP_009117983.1 | -
TRPS1: Tryptophan synthase (indoleglycerol phosphate) | C'-(3-Indolyl)-glycerol 3-phosphate + L-Serine => Glyceraldehyde 3-phosphate + H2O + L-Tryptophan | cytosol | 4.2.1.20 | WP_009118482.1 and WP_040660451.1 | -
TRPS3: Tryptophan synthase (indoleglycerol phosphate) | C'-(3-Indolyl)-glycerol 3-phosphate => Glyceraldehyde 3-phosphate + Indole | cytosol | 4.2.1.20 | WP_009118482.1 | -
TRPS2: Tryptophan synthase (indole) | Indole + L-Serine => H2O + L-Tryptophan | cytosol | 4.2.1.20 | WP_009118514.1 or WP_040660451.1 | -
PHETA1: Phenylalanine transaminase | 2-Oxoglutarate + L-Phenylalanine <=> L-Glutamate + Phenylpyruvate | cytosol | 2.6.1.9 | WP_009118803.1 | -
TYRTA: Tyrosine transaminase | 2-Oxoglutarate + L-Tyrosine <=> 3-(4-Hydroxyphenyl)pyruvate + L-Glutamate | cytosol | 2.6.1.1, 2.6.1.5, 2.6.1.57 | WP_009118803.1 | -
CHORM: Chorismate mutase | Chorismate => Prephenate | cytosol | 5.4.99.5 | WP_009119995.1 | -
PPND: Prephenate dehydrogenase | NAD+ + Prephenate => 3-(4-Hydroxyphenyl)pyruvate + CO2 + NADH | cytosol | 1.3.1.12 | WP_009119129.1 | -
PPNDH: Prephenate dehydratase | H+ + Prephenate => CO2 + H2O + Phenylpyruvate | cytosol | 4.2.1.91 | WP_009119995.1 | -

Genes: WP_009118453.1, WP_009118448.1, WP_009119522.1, WP_009119995.1, WP_040660759.1, WP_009119503.1, WP_040660147.1, WP_009119816.1, WP_009117983.1, WP_009118803.1, WP_009119129.1, WP_009119701.1, WP_009117741.1, WP_009118554.1, WP_009117810.1, WP_009118482.1, WP_040660451.1, WP_009118514.1